A KEGG organism pathway
Organism: Halorubrum sp. CBA1229 (Prokaryotes > Archaea > Methanobacteriota > Halorubrum)
Projected from a reference pathway through KEGG orthologs, so not all of it need apply to this organism.

[Reactions]
  3-Oxo-OPC8-CoA => OPC6-CoA. OPC6-CoA + Acetyl-CoA <=> CoA + 3-Oxo-OPC8-CoA (R07891, EC 2.3.1.16). Catalysed by acetyl-CoA acyltransferase: Hrr1229_010155.
  3-Oxo-OPC6-CoA => OPC4-CoA. OPC4-CoA + Acetyl-CoA <=> CoA + 3-Oxo-OPC6-CoA (R07895, EC 2.3.1.16). Catalysed by acetyl-CoA acyltransferase: Hrr1229_010155.
  3-Oxo-OPC4-CoA => (+)-7-Isojasmonic acid CoA. (+)-7-Isojasmonic acid CoA + Acetyl-CoA <=> CoA + 3-Oxo-OPC4-CoA (R07899, EC 2.3.1.16). Catalysed by acetyl-CoA acyltransferase: Hrr1229_010155.

The pathway described above: alpha-Linolenic acid metabolism - Halorubrum sp. CBA1229
KEGG pathway halq00592
Class: Metabolism > Lipid metabolism
